# Cardiolipin Biosynthesis CL(11:0/12:0/i-14:0/i-22:0) (SMP0224960)

Organism: Homo sapiens
Category: Metabolite Pathway / Metabolic

## Reactions among these elements
1. Dihydroxyacetone phosphate + NADH => Glycerol 3-phosphate + NAD; catalyst: Glycerol-3-phosphate dehydrogenase [NAD(+)], cytoplasmic (GPD1)

## Proteins
Glycerol-3-phosphate dehydrogenase [NAD(+)], cytoplasmic (GPD1, P21695); 1-Acyl-sn-glycerol-3-phosphate acyltransferase epsilon (AGPAT5, Q9NUQ2); Phosphatidate cytidylyltransferase 2 (CDS2, O95674); CDP-diacylglycerol--glycerol-3-phosphate 3-phosphatidyltransferase, mitochondrial (PGS1, Q32NB8); Phosphatidylglycerophosphatase and protein-tyrosine phosphatase 1 (PTPMT1, Q8WUK0); Cardiolipin synthase (CRLS1, Q9UJA2); Glycerol-3-phosphate acyltransferase

## Genes in the diagram
GPAM

## Metabolites
CDP-DG(i-14:0/i-22:0); Coenzyme A; Cytidine monophosphate; Cytidine triphosphate; Dihydroxyacetone phosphate; Glycerol 3-phosphate; Hydrogen Ion; Lauroyl-CoA; NAD; NADH; PG(16:0/16:0); Phosphate; Pyrophosphate; Undecanoyl-CoA; Water

## Summary
Cardiolipin (CL) is an important component of the inner mitochondrial membrane where it constitutes about 20% of the total lipid composition. It is essential for the optimal function of numerous enzymes that are involved in mitochondrial energy metabolism (Wikipedia). Cardiolipin biosynthesis occurs mainly in the mitochondria, but there also exists an alternative synthesis route for CDP-diacylglycerol that takes place in the endoplasmic reticulum. This second route may supplement this pathway. All membrane-localized enzymes are coloured dark green in the image. First, dihydroxyacetone phosphate (or glycerone phosphate) from glycolysis is used by the cytosolic enzyme glycerol-3-phosphate dehydrogenase [NAD(+)] to synthesize sn-glycerol 3-phosphate. Second, the mitochondrial outer membrane enzyme glycerol-3-phosphate acyltransferase esterifies an acyl-group to the sn-1 position of sn-glycerol 3-phosphate to form 1-acyl-sn-glycerol 3-phosphate (lysophosphatidic acid or LPA). Third, the enzyme 1-acyl-sn-glycerol-3-phosphate acyltransferase converts LPA into phosphatidic acid (PA or 1,2-diacyl-sn-glycerol 3-phosphate) by esterifying an acyl-group to the sn-2 position of the glycerol backbone. PA is then transferred to the inner mitochondrial membrane to continue cardiolipin synthesis. Fourth, magnesium-dependent phosphatidate cytidylyltransferase catalyzes the conversion of PA into CDP-diacylglycerol. Fifth, CDP-diacylglycerol--glycerol-3-phosphate 3-phosphatidyltransferase synthesizes phosphatidylglycerophosphate (PGP). Sixth, phosphatidylglycerophosphatase and protein-tyrosine phosphatase dephosphorylates PGP to form phosphatidylglycerol (PG). Last, cardiolipin synthase catalyzes the synthesis of cardiolipin by transferring a phosphatidyl group from a second CDP-diacylglycerol to PG. It requires a divalent metal cation cofactor.

## References
PMID 16678169, PMID 21173190, PMID 22409430, PMID 18238778, PMID 24549054, PMID 7772607, PMID 14702039, PMID 17974005